Cardiolipin Biosynthesis CL(8:0/a-15:0/i-15:0/18:2(9Z,11Z)) (PW573906)

Organism: Bos taurus
Category: Metabolic
Propagated by homology from PW365112

Description:
Cardiolipin (CL) is an important component of the inner mitochondrial membrane where it constitutes about 20% of the total lipid composition. It is essential for the optimal function of numerous enzymes that are involved in mitochondrial energy metabolism (Wikipedia). Cardiolipin biosynthesis occurs mainly in the mitochondria, but there also exists an alternative synthesis route for CDP-diacylglycerol that takes place in the endoplasmic reticulum. This second route may supplement this pathway. All membrane-localized enzymes are coloured dark green in the image. First, dihydroxyacetone phosphate (or glycerone phosphate) from glycolysis is used by the cytosolic enzyme glycerol-3-phosphate dehydrogenase [NAD(+)] to synthesize sn-glycerol 3-phosphate. Second, the mitochondrial outer membrane enzyme glycerol-3-phosphate acyltransferase esterifies an acyl-group to the sn-1 position of sn-glycerol 3-phosphate to form 1-acyl-sn-glycerol 3-phosphate (lysophosphatidic acid or LPA). Third, the enzyme 1-acyl-sn-glycerol-3-phosphate acyltransferase converts LPA into phosphatidic acid (PA or 1,2-diacyl-sn-glycerol 3-phosphate) by esterifying an acyl-group to the sn-2 position of the glycerol backbone. PA is then transferred to the inner mitochondrial membrane to continue cardiolipin synthesis. Fourth, magnesium-dependent phosphatidate cytidylyltransferase catalyzes the conversion of PA into CDP-diacylglycerol. Fifth, CDP-diacylglycerol--glycerol-3-phosphate 3-phosphatidyltransferase synthesizes phosphatidylglycerophosphate (PGP). Sixth, phosphatidylglycerophosphatase and protein-tyrosine phosphatase dephosphorylates PGP to form phosphatidylglycerol (PG). Last, cardiolipin synthase catalyzes the synthesis of cardiolipin by transferring a phosphatidyl group from a second CDP-diacylglycerol to PG. It requires a divalent metal cation cofactor.

Metabolites:
Anteisopentadecanoyl-CoA; CDP-DG(i-15:0/18:2(9Z,11Z)); Coenzyme A; Cytidine monophosphate; Cytidine triphosphate; Dihydroxyacetone phosphate; Glycerol 3-phosphate; Hydrogen Ion; LysoPA(8:0/0:0); NAD; NADH; Octanoyl-CoA; PA(8:0/a-15:0); PG(16:0/16:0); Phosphate; Pyrophosphate; Water